Cardiolipin Biosynthesis CL(i-13:0/a-25:0/a-17:0/a-17:0) (SMP0056617, PW057535)

Organism: Homo sapiens
Category: Disease

Description:
Cardiolipin (CL) is an important component of the inner mitochondrial membrane where it constitutes about 20% of the total lipid composition. It is essential for the optimal function of numerous enzymes that are involved in mitochondrial energy metabolism. (Wikipedia) Cardiolipin biosynthesis occurs mainly in the mitochondria, but there also exists an alternative synthesis route for CDP-diacylglycerol that takes place in the endoplasmic reticulum. This second route may supplement this pathway. All membrane-localized enzymes are coloured dark green in the image. First, dihydroxyacetone phosphate (or glycerone phosphate) from glycolysis is used by the cytosolic enzyme glycerol-3-phosphate dehydrogenase [NAD(+)] to synthesize sn-glycerol 3-phosphate. Second, the mitochondrial outer membrane enzyme glycerol-3-phosphate acyltransferase esterifies an acyl-group to the sn-1 position of sn-glycerol 3-phosphate to form 1-acyl-sn-glycerol 3-phosphate (lysophosphatidic acid or LPA). Third, the enzyme 1-acyl-sn-glycerol-3-phosphate acyltransferase converts LPA into phosphatidic acid (PA or 1,2-diacyl-sn-glycerol 3-phosphate) by esterifying an acyl-group to the sn-2 position of the glycerol backbone. PA is then transferred to the inner mitochondrial membrane to continue cardiolipin synthesis. Fourth, magnesium-dependent phosphatidate cytidylyltransferase catalyzes the conversion of PA into CDP-diacylglycerol. Fifth, CDP-diacylglycerol--glycerol-3-phosphate 3-phosphatidyltransferase synthesizes phosphatidylglycerophosphate (PGP). Sixth, phosphatidylglycerophosphatase and protein-tyrosine phosphatase dephosphorylates PGP to form phosphatidylglycerol (PG). Last, cardiolipin synthase catalyzes the synthesis of cardiolipin by transferring a phosphatidyl group from a second CDP-diacylglycerol to PG. It requires a divalent metal cation cofactor. Newly synthesized cardiolipins undergo remodeling, a process carried out by the enzyme tafazzin. A mutated tafazzin gene disrupts this post-synthetic remodeling and causes Barth syndrome (BTHS), an X-linked human disease (PMID: 16973164). BTHS patients seem to lack acyl specificity and consequently, many potential cardiolipin species can exist (PMID: 16226238).

Reactions:
1. NADH + Dihydroxyacetone phosphate + Hydrogen Ion => NAD + Glycerol 3-phosphate; enzyme: Glycerol-3-phosphate dehydrogenase [NAD(+)], cytoplasmic (GPD1)
2. Isotridecanoyl-CoA + Glycerol 3-phosphate => Coenzyme A + LPA(i-13:0/0:0); enzyme: Glycerol-3-phosphate acyltransferase 1, mitochondrial (GPAM)
3. LPA(i-13:0/0:0) + Anteisopentacosanoyl-CoA => Coenzyme A + PA(i-13:0/a-25:0); enzyme: 1-acyl-sn-glycerol-3-phosphate acyltransferase epsilon (AGPAT5)
4. Cytidine triphosphate + PA(i-13:0/a-25:0) => CDP-DG(i-13:0/a-25:0) + Pyrophosphate; enzyme: Phosphatidate cytidylyltransferase 2 (CDS2); EC 2.7.7.41
5. CDP-DG(i-13:0/a-25:0) + Glycerol 3-phosphate => Cytidine monophosphate + PGP(i-13:0/a-25:0); enzyme: CDP-diacylglycerol--glycerol-3-phosphate 3-phosphatidyltransferase, mitochondrial (PGS1); EC 2.7.8.5
6. Water + PGP(i-13:0/a-25:0) => PG(i-13:0/a-25:0) + Phosphate; enzyme: Phosphatidylglycerophosphatase and protein-tyrosine phosphatase 1 (PTPMT1)
7. CDP-DG(a-17:0/a-17:0) + PG(i-13:0/a-25:0) => Cytidine monophosphate + CL(i-13:0/a-25:0/a-17:0/a-17:0); enzyme: Cardiolipin synthase (CRLS1)

Linked pathways:
Glycolysis via Dihydroxyacetone phosphate

Proteins:
Phosphatidate cytidylyltransferase 2 (CDS2, O95674); Cardiolipin synthase (CRLS1, Q9UJA2); CDP-diacylglycerol--glycerol-3-phosphate 3-phosphatidyltransferase, mitochondrial (PGS1, Q32NB8); Glycerol-3-phosphate acyltransferase 1, mitochondrial (GPAM, Q9HCL2); Glycerol-3-phosphate dehydrogenase [NAD(+)], cytoplasmic (GPD1, P21695); Phosphatidylglycerophosphatase and protein-tyrosine phosphatase 1 (PTPMT1, Q8WUK0); 1-acyl-sn-glycerol-3-phosphate acyltransferase epsilon (AGPAT5, Q9NUQ2)

Metabolites:
Anteisopentacosanoyl-CoA; CDP-DG(a-17:0/a-17:0); CDP-DG(i-13:0/a-25:0); CL(i-13:0/a-25:0/a-17:0/a-17:0); Coenzyme A; Cytidine monophosphate; Cytidine triphosphate; Dihydroxyacetone phosphate; Glycerol 3-phosphate; Hydrogen Ion; Isotridecanoyl-CoA; LPA(i-13:0/0:0); NAD; NADH; PA(i-13:0/a-25:0); PG(i-13:0/a-25:0); PGP(i-13:0/a-25:0); Phosphate; Pyrophosphate; Water

References:
PMID 16678169, PMID 21173190, PMID 22409430, PMID 18238778, PMID 16460752, PMID 24549054, PMID 7772607, PMID 14702039, PMID 17974005